A KEGG organism pathway
Organism: Microvirga sp. 17 mud 1-3 (Prokaryotes > Bacteria > Alphaproteobacteria > Microvirga) (part 2 of 2)
The steps and any description are KEGG's general ones. This genome's genes are matched to them by orthology.

## Further reactions
Succinate semialdehyde <=> Succinate. Succinate semialdehyde + NADP+ + H2O <=> Succinate + NADPH + H+ (R00714, EC 1.2.1.16, 1.2.1.79). Catalysed by succinate-semialdehyde dehydrogenase / glutarate-semialdehyde dehydrogenase: C4E04_00475, C4E04_15875.
(S)-3-Hydroxybutanoyl-CoA <=> Acetoacetyl-CoA. (S)-3-Hydroxybutanoyl-CoA + NADP+ <=> Acetoacetyl-CoA + NADPH + H+ (R01976, EC 1.1.1.157). Catalysed by 3-hydroxybutyryl-CoA dehydrogenase: C4E04_18195.
3-Methyl-cis,cis-hexadienedioate <=> 3-Methylmuconolactone (R09229, EC 5.5.1.1). Catalysed by muconate cycloisomerase: C4E04_18580.
L-Glutamate <=> L-Glutamine. 2 L-Glutamate + NADP+ <=> L-Glutamine + 2-Oxoglutarate + NADPH + H+ (R00114, EC 1.4.1.13). Catalysed by glutamate synthase (NADPH) large chain: C4E04_17490; glutamate synthase (NADPH) small chain: gltD.
L-Glutamate <=> 2-Oxoglutarate. L-Glutamate + NAD+ + H2O <=> 2-Oxoglutarate + Ammonia + NADH + H+ (R00243, EC 1.4.1.2). Catalysed by glutamate dehydrogenase: C4E04_19565.
2-Oxoglutarate <=> Succinyl-CoA. 2-Oxoglutarate + CoA + NAD+ <=> Succinyl-CoA + CO2 + NADH + H+ (R08549, EC 1.2.1.105). Catalysed by 2-oxoglutarate dehydrogenase E1 component: sucA (C4E04_02105); dihydrolipoyl dehydrogenase: C4E04_02115, lpdA; 2-oxoglutarate dehydrogenase E2 component (dihydrolipoamide succinyltransferase): C4E04_02110.
4-Aminobutanoate <=> Succinate semialdehyde. 4-Aminobutanoate + 2-Oxoglutarate <=> Succinate semialdehyde + L-Glutamate (R01648, EC 2.6.1.19). Catalysed by 4-aminobutyrate aminotransferase / (S)-3-amino-2-methylpropionate transaminase / 5-aminovalerate transaminase: gabT.
L-Glutamate <=> L-Glutamyl-tRNA(Glu). tRNA(Glu) + L-Glutamate + ATP <=> L-Glutamyl-tRNA(Glu) + Diphosphate + AMP (R05578, EC 6.1.1.17). Catalysed by glutamyl-tRNA synthetase: C4E04_09880, C4E04_13220.
(S)-4-Amino-5-oxopentanoate <=> 5-Aminolevulinate. 5-Aminolevulinate <=> (S)-4-Amino-5-oxopentanoate (R02272, EC 5.4.3.8). Catalysed by glutamate-1-semialdehyde 2,1-aminomutase: C4E04_11305.
5-Aminolevulinate <=> Porphobilinogen. 2 5-Aminolevulinate <=> Porphobilinogen + 2 H2O (R00036, EC 4.2.1.24). Catalysed by porphobilinogen synthase: C4E04_09615.
Porphobilinogen <=> Hydroxymethylbilane. 4 Porphobilinogen + H2O <=> Hydroxymethylbilane + 4 Ammonia (R00084, EC 2.5.1.61). Catalysed by hydroxymethylbilane synthase: C4E04_01780.
Hydroxymethylbilane <=> Uroporphyrinogen III. Hydroxymethylbilane <=> Uroporphyrinogen III + H2O (R03165, EC 4.2.1.75). Catalysed by uroporphyrinogen-III synthase: C4E04_00810, C4E04_01785.
Isocitrate <=> Glyoxylate. Isocitrate <=> Succinate + Glyoxylate (R00479, EC 4.1.3.1). Catalysed by isocitrate/methylisocitrate lyase: C4E04_01845.
3-Phospho-D-glycerate <=> 3-Phosphonooxypyruvate. 3-Phospho-D-glycerate + NAD+ <=> 3-Phosphonooxypyruvate + NADH + H+ (R01513, EC 1.1.1.95). Catalysed by D-3-phosphoglycerate dehydrogenase / 2-oxoglutarate reductase: C4E04_17045.
Glycerone phosphate <=> Methylglyoxal. Glycerone phosphate <=> Methylglyoxal + Orthophosphate (R01016, EC 4.2.3.3). Catalysed by methylglyoxal synthase: C4E04_15970.
D-Ribose 5-phosphate <=> 5-Phospho-alpha-D-ribose 1-diphosphate. ATP + D-Ribose 5-phosphate <=> AMP + 5-Phospho-alpha-D-ribose 1-diphosphate (R01049, EC 2.7.6.1). Catalysed by ribose-phosphate pyrophosphokinase: C4E04_05140, C4E04_06080.
D-Lysine <=> 6-Amino-2-oxohexanoate. D-Lysine + 2-Oxo acid <=> 6-Amino-2-oxohexanoate + D-Amino acid (R02851, EC 2.6.1.21). Catalysed by D-alanine transaminase: C4E04_04520.
L-Serine <=> O-Acetyl-L-serine. L-Serine + Acetyl-CoA <=> O-Acetyl-L-serine + CoA (R00586, EC 2.3.1.30). Catalysed by serine O-acetyltransferase: cysE (C4E04_10875).
Hydrogen sulfide + O-Acetyl-L-serine <=> Acetate + L-Cysteine. O-Acetyl-L-serine + Hydrogen sulfide <=> L-Cysteine + Acetate (R00897, EC 2.5.1.47). Catalysed by cysteine synthase: C4E04_00280, cysK (C4E04_01655).
L-Serine <=> 5,10-Methylenetetrahydromethanopterin. L-Serine + 5,6,7,8-Tetrahydromethanopterin <=> 5,10-Methylenetetrahydromethanopterin + Glycine + H2O (R09099, EC 2.1.2.1). Catalysed by glycine hydroxymethyltransferase: glyA.
2-Phospho-D-glycerate <=> 3-Phospho-D-glycerate (R01518, EC 5.4.2.11). Catalysed by 2,3-bisphosphoglycerate-dependent phosphoglycerate mutase: C4E04_16090.
alpha-D-Glucose 6-phosphate <=> beta-D-Fructose 6-phosphate (R02740, EC 5.3.1.9). Catalysed by glucose-6-phosphate isomerase: C4E04_04105.
Homogentisate <=> 4-Maleylacetoacetate. Homogentisate + Oxygen <=> 4-Maleylacetoacetate (R02519, EC 1.13.11.5). Catalysed by homogentisate 1,2-dioxygenase: C4E04_12775.
4-Maleylacetoacetate <=> 4-Fumarylacetoacetate (R03181, EC 5.2.1.2). Catalysed by maleylacetoacetate isomerase: maiA (C4E04_12765).
3-Fumarylpyruvate <=> Fumarate + Pyruvate. 3-Fumarylpyruvate + H2O <=> Fumarate + Pyruvate (R01085, EC 3.7.1.20). Catalysed by fumarylpyruvate hydrolase: C4E04_04975.
4-Hydroxybenzoate <=> Phenol. 4-Hydroxybenzoate <=> Phenol + CO2 (R01238, EC 4.1.1.61). Catalysed by flavin prenyltransferase: C4E04_15865.
3,4-Dihydroxybenzoate <=> 3-Carboxy-cis,cis-muconate. 3,4-Dihydroxybenzoate + Oxygen <=> 3-Carboxy-cis,cis-muconate (R01631, EC 1.13.11.3). Catalysed by protocatechuate 3,4-dioxygenase, alpha subunit: pcaG (C4E04_12985); protocatechuate 3,4-dioxygenase, beta subunit: pcaH (C4E04_12990).
Formate <=> CO2. Formate + NAD+ <=> H+ + CO2 + NADH (R00519, EC 1.17.1.9). Catalysed by formate dehydrogenase iron-sulfur subunit: C4E04_06020.
4-Hydroxybenzoate <=> 3,4-Dihydroxybenzoate. 4-Hydroxybenzoate + Oxygen + NADPH + H+ <=> 3,4-Dihydroxybenzoate + NADP+ + H2O (R01298, EC 1.14.13.2). Catalysed by p-hydroxybenzoate 3-monooxygenase: pobA (C4E04_12955).
4-Hydroxybenzoate <=> 4-Hydroxybenzoyl-CoA. 4-Hydroxybenzoyl-CoA + H2O <=> 4-Hydroxybenzoate + CoA (R01301, EC 3.1.2.23). Catalysed by 4-hydroxybenzoyl-CoA thioesterase: C4E04_10970.
2,3-Dihydroxytoluene <=> 2-Hydroxy-6-keto-2,4-heptadienoate. 2,3-Dihydroxytoluene + Oxygen <=> 2-Hydroxy-6-keto-2,4-heptadienoate (R04089, EC 1.13.11.2). Catalysed by catechol 2,3-dioxygenase: C4E04_16560.
S-(Hydroxymethyl)glutathione <=> S-Formylglutathione. S-(Hydroxymethyl)glutathione + NAD+ <=> S-Formylglutathione + NADH + H+ (R06983, EC 1.1.1.284). Catalysed by S-(hydroxymethyl)glutathione dehydrogenase / alcohol dehydrogenase: C4E04_19330.
L-Aspartate 4-semialdehyde <=> (2S,4S)-4-Hydroxy-2,3,4,5-tetrahydrodipicolinate. L-Aspartate 4-semialdehyde + Pyruvate <=> (2S,4S)-4-Hydroxy-2,3,4,5-tetrahydrodipicolinate + H2O (R10147, EC 4.3.3.7). Catalysed by 4-hydroxy-tetrahydrodipicolinate synthase: C4E04_03195, C4E04_12740, C4E04_17795.
5-Hydroxyectoine <=> (2S,3S)-2-Acetamido-3-hydroxy-4-aminobutyrate. 5-Hydroxyectoine + H2O <=> (2S,3S)-2-Acetamido-3-hydroxy-4-aminobutyrate (R13638, EC 3.5.4.44). Catalysed by ectoine hydrolase: doeA.
(2S,3S)-2-Acetamido-3-hydroxy-4-aminobutyrate <=> 4-Amino-L-allothreonine. (2S,3S)-2-Acetamido-3-hydroxy-4-aminobutyrate + H2O <=> 4-Amino-L-allothreonine + Acetate (R13639, EC 3.5.1.125). Catalysed by N2-acetyl-L-2,4-diaminobutanoate deacetylase: C4E04_03555, doeB.
2-Oxohept-3-enedioate <=> 2,4-Dihydroxyhept-2-enedioate. 2-Oxohept-3-enedioate + H2O <=> 2,4-Dihydroxyhept-2-enedioate (R04132, EC 4.2.1.-). Catalysed by 2-oxo-hept-3-ene-1,7-dioate hydratase: hpaH (C4E04_00530).
3-Hydroxypimeloyl-CoA <=> 3-Oxopimeloyl-CoA. 3-Hydroxypimeloyl-CoA + NAD+ <=> 3-Oxopimeloyl-CoA + NADH + H+ (R05305, EC 1.1.1.35). Catalysed by 3-hydroxyacyl-CoA dehydrogenase / enoyl-CoA hydratase / 3-hydroxybutyryl-CoA epimerase: C4E04_16595.
Xanthine <=> Urate. Xanthine + NAD+ + H2O <=> Urate + NADH + H+ (R02103, EC 1.17.1.4). Catalysed by xanthine dehydrogenase small subunit: xdhA (C4E04_13995); xanthine dehydrogenase large subunit: xdhB (C4E04_13990).
5-Hydroxyisourate <=> 5-Hydroxy-2-oxo-4-ureido-2,5-dihydro-1H-imidazole-5-carboxylate. 5-Hydroxyisourate + H2O <=> 5-Hydroxy-2-oxo-4-ureido-2,5-dihydro-1H-imidazole-5-carboxylate (R06601, EC 3.5.2.17). Catalysed by 5-hydroxyisourate hydrolase: uraH (C4E04_07635).
(S)-Allantoin <=> Allantoate. (S)-Allantoin + H2O <=> Allantoate (R02425, EC 3.5.2.5). Catalysed by allantoinase: C4E04_07640.
Ammonia <=> L-Glutamine. ATP + L-Glutamate + Ammonia <=> ADP + Orthophosphate + L-Glutamine (R00253, EC 6.3.1.2). Catalysed by glutamine synthetase: glnA (C4E04_09190), C4E04_16525.
Allantoate <=> (S)-Ureidoglycine. Allantoate + H2O <=> (S)-Ureidoglycine + Ammonia + CO2 (R02423, EC 3.5.3.9). Catalysed by allantoate deiminase: C4E04_18745.
Acrylic acid <=> Propenoyl-CoA. Acetyl-CoA + Acrylic acid <=> Acetate + Propenoyl-CoA (R05509, EC 2.8.3.12). Catalysed by glutaconate CoA-transferase, subunit A: C4E04_12980; glutaconate CoA-transferase, subunit B: C4E04_12975.
3'-Phosphoadenylyl sulfate <=> Adenylyl sulfate. 3'-Phosphoadenylyl sulfate + H2O <=> Adenylyl sulfate + Orthophosphate (R00508, EC 3.1.3.7). Catalysed by 3'(2'), 5'-bisphosphate nucleotidase: C4E04_04540, cysQ (C4E04_06070).
Sulfite <=> Sulfate. Sulfite + H2O + 2 Ferricytochrome c <=> Sulfate + 2 Ferrocytochrome c + 2 H+ (R00528, EC 1.8.2.1). Catalysed by sulfite dehydrogenase (cytochrome) subunit B: C4E04_02850; sulfite dehydrogenase (cytochrome) subunit A: C4E04_02845.
O-Succinyl-L-homoserine + Hydrogen sulfide <=> L-Homocysteine + Succinate (R01288, EC 2.5.1.48, 2.5.1.-). Catalysed by cystathionine gamma-synthase: C4E04_02660; O-succinylhomoserine sulfhydrylase: metZ (C4E04_16950).
Anthranilate <=> Anthraniloyl-CoA. ATP + Anthranilate + CoA <=> AMP + Diphosphate + Anthraniloyl-CoA (R00982, EC 6.2.1.32). Catalysed by 2-aminobenzoate-CoA ligase: C4E04_11000.
Anthraniloyl-CoA <=> 2-Amino-5-oxocyclohex-1-enecarbonyl-CoA. Anthraniloyl-CoA + Oxygen + 2 NADH + 2 H+ <=> 2-Amino-5-oxocyclohex-1-enecarbonyl-CoA + H2O + 2 NAD+ (R03998, EC 1.14.13.40). Catalysed by anthraniloyl-CoA monooxygenase: C4E04_10995.
Anthraniloyl-CoA <=> 2-Amino-5-oxocyclohex-1-enecarbonyl-CoA. Anthraniloyl-CoA + Oxygen + 2 NADPH + 2 H+ <=> 2-Amino-5-oxocyclohex-1-enecarbonyl-CoA + H2O + 2 NADP+ (R03999, EC 1.14.13.40). Catalysed by anthraniloyl-CoA monooxygenase: C4E04_10995.
Thiosulfate <=> Sulfite. Thiosulfate + Cyanide ion <=> Sulfite + Thiocyanate (R01931, EC 2.8.1.1). Catalysed by thiosulfate/3-mercaptopyruvate sulfurtransferase: C4E04_11655.
D-Glucose 1-phosphate <=> UDP-glucose. UTP + D-Glucose 1-phosphate <=> Diphosphate + UDP-glucose (R00289, EC 2.7.7.9). Catalysed by UTP--glucose-1-phosphate uridylyltransferase: C4E04_17510.
UDP-glucose <=> UDP-glucuronate. UDP-glucose + H2O + 2 NAD+ <=> UDP-glucuronate + 2 NADH + 2 H+ (R00286, EC 1.1.1.22). Catalysed by UDPglucose 6-dehydrogenase: C4E04_13515.
O-Phospho-L-serine <=> L-Serine. O-Phospho-L-serine + H2O <=> L-Serine + Orthophosphate (R00582, EC 3.1.3.3). Catalysed by phosphoserine phosphatase: serB (C4E04_05760).
Ethanol <=> Acetaldehyde. Ethanol + NAD+ <=> Acetaldehyde + NADH + H+ (R00754, EC 1.1.1.1). Catalysed by S-(hydroxymethyl)glutathione dehydrogenase / alcohol dehydrogenase: C4E04_19330; alcohol dehydrogenase, propanol-preferring: C4E04_01630, C4E04_04315; alcohol / (R,R)-butanediol / aldehyde dehydrogenase: C4E04_01595.
D-Fructose 1-phosphate <=> Glycerone phosphate. D-Fructose 1-phosphate <=> Glycerone phosphate + D-Glyceraldehyde (R02568, EC 4.1.2.13). Catalysed by fructose-bisphosphate aldolase, class II: C4E04_17240.
alpha-D-Glucose <=> beta-D-Glucose (R01602, EC 5.1.3.3). Catalysed by aldose 1-epimerase: C4E04_04875, C4E04_18705.
D-Glucono-1,5-lactone <=> D-Gluconic acid. D-Glucono-1,5-lactone + H2O <=> D-Gluconic acid (R01519, EC 3.1.1.17). Catalysed by gluconolactonase: C4E04_07580.
beta-D-Glucose <=> beta-D-Glucose 6-phosphate. ATP + beta-D-Glucose <=> ADP + beta-D-Glucose 6-phosphate (R01600, EC 2.7.1.2). Catalysed by glucokinase: C4E04_03020.
alpha-D-Glucose <=> alpha-D-Glucose 6-phosphate. ATP + alpha-D-Glucose <=> ADP + alpha-D-Glucose 6-phosphate (R01786, EC 2.7.1.2). Catalysed by glucokinase: C4E04_03020.
D-Glucose 1-phosphate <=> alpha-D-Glucose 6-phosphate (R00959, EC 5.4.2.2). Catalysed by phosphoglucomutase: C4E04_08395.
myo-Inositol <=> 2,4,6/3,5-Pentahydroxycyclohexanone. myo-Inositol + NAD+ <=> 2,4,6/3,5-Pentahydroxycyclohexanone + NADH + H+ (R01183, EC 1.1.1.18). Catalysed by myo-inositol 2-dehydrogenase / D-chiro-inositol 1-dehydrogenase: iolG (C4E04_18930).
2,4,6/3,5-Pentahydroxycyclohexanone <=> 3D-3,5/4-Trihydroxycyclohexane-1,2-dione. 2,4,6/3,5-Pentahydroxycyclohexanone <=> 3D-3,5/4-Trihydroxycyclohexane-1,2-dione + H2O (R02782, EC 4.2.1.44). Catalysed by inosose dehydratase: iolE (C4E04_18945).
3D-3,5/4-Trihydroxycyclohexane-1,2-dione <=> 5-Deoxy-D-glucuronate. 3D-3,5/4-Trihydroxycyclohexane-1,2-dione + H2O <=> 5-Deoxy-D-glucuronate (R08603, EC 3.7.1.22). Catalysed by 3D-(3,5/4)-trihydroxycyclohexane-1,2-dione acylhydrolase (decyclizing): iolD (C4E04_18940).
2-Deoxy-5-keto-D-gluconic acid <=> 2-Deoxy-5-keto-D-gluconic acid 6-phosphate. 2-Deoxy-5-keto-D-gluconic acid + ATP <=> 2-Deoxy-5-keto-D-gluconic acid 6-phosphate + ADP (R05661, EC 2.7.1.92). Catalysed by 5-dehydro-2-deoxygluconokinase: iolC (C4E04_18935).
Benzoyl phosphate <=> Benzoate. Benzoyl phosphate + H2O <=> Benzoate + Orthophosphate (R01421, EC 3.6.1.7). Catalysed by acylphosphatase: C4E04_08220.
D-Glucuronate <=> D-Fructuronate (R01482, EC 5.3.1.12). Catalysed by glucuronate isomerase: C4E04_15725.
Pyridoxamine <=> Pyridoxal. Pyridoxamine + H2O + Oxygen <=> Pyridoxal + Ammonia + Hydrogen peroxide (R01710, EC 1.4.3.5). Catalysed by pyridoxamine 5'-phosphate oxidase: pdxH (C4E04_06830).
Pyridoxine <=> Pyridoxal. Pyridoxine + Oxygen <=> Pyridoxal + Hydrogen peroxide (R01711, EC 1.4.3.5). Catalysed by pyridoxamine 5'-phosphate oxidase: pdxH.
L-Homoserine <=> O-Phospho-L-homoserine. ATP + L-Homoserine <=> ADP + O-Phospho-L-homoserine (R01771, EC 2.7.1.39). Catalysed by homoserine kinase type II: C4E04_14880.
O-Phospho-L-homoserine <=> L-Threonine. O-Phospho-L-homoserine + H2O <=> L-Threonine + Orthophosphate (R01466, EC 4.2.3.1). Catalysed by threonine synthase: C4E04_14845.
L-Threonine <=> Glycine. L-Threonine <=> Glycine + Acetaldehyde (R00751, EC 4.1.2.48). Catalysed by threonine aldolase: C4E04_17485.
L-Homoserine <=> O-Succinyl-L-homoserine. Succinyl-CoA + L-Homoserine <=> CoA + O-Succinyl-L-homoserine (R01777, EC 2.3.1.46). Catalysed by homoserine O-acetyltransferase/O-succinyltransferase: C4E04_02595.
Testosterone <=> Androstenedione. Testosterone + NAD+ <=> Androstenedione + NADH + H+ (R01836, EC 1.1.1.51). Catalysed by 3(or 17)beta-hydroxysteroid dehydrogenase: C4E04_06100.
Testosterone <=> Androstenedione. Testosterone + NADP+ <=> Androstenedione + NADPH + H+ (R01838, EC 1.1.1.51). Catalysed by 3(or 17)beta-hydroxysteroid dehydrogenase: C4E04_06100.
2-Dehydro-3-deoxy-L-rhamnonate <=> 2,4-Diketo-3-deoxy-L-fuconate. 2-Dehydro-3-deoxy-L-rhamnonate + NAD+ <=> 2,4-Diketo-3-deoxy-L-fuconate + NADH + H+ (R11339, EC 1.1.1.401). Catalysed by 2-dehydro-3-deoxy-L-rhamnonate dehydrogenase (NAD+): C4E04_19010.
2,4-Diketo-3-deoxy-L-fuconate <=> (S)-Lactate. 2,4-Diketo-3-deoxy-L-fuconate + H2O <=> (S)-Lactate + Pyruvate (R10691, EC 3.7.1.26). Catalysed by 2,4-didehydro-3-deoxy-L-rhamnonate hydrolase: C4E04_11170.
D-Mannonate <=> D-Fructuronate. D-Mannonate + NAD+ <=> D-Fructuronate + NADH + H+ (R02454, EC 1.1.1.57). Catalysed by fructuronate reductase: C4E04_15700.
epsilon-Caprolactone <=> 6-Hydroxyhexanoic acid. epsilon-Caprolactone + H2O <=> 6-Hydroxyhexanoic acid (R03751, EC 3.1.1.17). Catalysed by gluconolactonase: C4E04_07580.
N-Succinyl-LL-2,6-diaminoheptanedioate <=> LL-2,6-Diaminoheptanedioate. N-Succinyl-LL-2,6-diaminoheptanedioate + H2O <=> Succinate + LL-2,6-Diaminoheptanedioate (R02734, EC 3.5.1.18). Catalysed by succinyl-diaminopimelate desuccinylase: C4E04_15250.
LL-2,6-Diaminoheptanedioate <=> meso-2,6-Diaminoheptanedioate (R02735, EC 5.1.1.7). Catalysed by diaminopimelate epimerase: dapF (C4E04_06330), C4E04_20075.
meso-2,6-Diaminoheptanedioate <=> L-Lysine. meso-2,6-Diaminoheptanedioate <=> L-Lysine + CO2 (R00451, EC 4.1.1.20). Catalysed by diaminopimelate decarboxylase: lysA (C4E04_18155).
2-Carboxy-2,5-dihydro-5-oxofuran-2-acetate <=> 3-Carboxy-cis,cis-muconate (R03307, EC 5.5.1.2). Catalysed by 3-carboxy-cis,cis-muconate cycloisomerase: C4E04_12965.
2-Carboxy-2,5-dihydro-5-oxofuran-2-acetate <=> 2-Oxo-2,3-dihydrofuran-5-acetate. 2-Carboxy-2,5-dihydro-5-oxofuran-2-acetate <=> 2-Oxo-2,3-dihydrofuran-5-acetate + CO2 (R03470, EC 4.1.1.44). Catalysed by 4-carboxymuconolactone decarboxylase: C4E04_01215, pcaC (C4E04_12995).
D-Allose 6-phosphate <=> D-Allulose 6-phosphate (R09030, EC 5.3.1.6). Catalysed by ribose 5-phosphate isomerase B: rpiB.
(2E)-5-Methylhexa-2,4-dienoyl-CoA <=> 3-Hydroxy-5-methylhex-4-enoyl-CoA. (2E)-5-Methylhexa-2,4-dienoyl-CoA + H2O <=> 3-Hydroxy-5-methylhex-4-enoyl-CoA (R08093, EC 4.2.1.17). Catalysed by enoyl-CoA hydratase: C4E04_01540, C4E04_10960; 3-hydroxyacyl-CoA dehydrogenase / enoyl-CoA hydratase / 3-hydroxybutyryl-CoA epimerase: C4E04_16595.
3-Hydroxy-5-methylhex-4-enoyl-CoA <=> 5-Methyl-3-oxo-4-hexenoyl-CoA. 3-Hydroxy-5-methylhex-4-enoyl-CoA + NAD+ <=> 5-Methyl-3-oxo-4-hexenoyl-CoA + NADH + H+ (R08094, EC 1.1.1.35). Catalysed by 3-hydroxyacyl-CoA dehydrogenase / enoyl-CoA hydratase / 3-hydroxybutyryl-CoA epimerase: C4E04_16595.
O-Phospho-L-serine <=> 3-Phosphonooxypyruvate. O-Phospho-L-serine + 2-Oxoglutarate <=> 3-Phosphonooxypyruvate + L-Glutamate (R04173, EC 2.6.1.52). Catalysed by phosphoserine aminotransferase: C4E04_17050.
2,3,4,5-Tetrahydrodipicolinate <=> (2S,4S)-4-Hydroxy-2,3,4,5-tetrahydrodipicolinate. 2,3,4,5-Tetrahydrodipicolinate + NAD+ + H2O <=> (2S,4S)-4-Hydroxy-2,3,4,5-tetrahydrodipicolinate + NADH + H+ (R04198, EC 1.17.1.8). Catalysed by 4-hydroxy-tetrahydrodipicolinate reductase: C4E04_16085.
2,3,4,5-Tetrahydrodipicolinate <=> (2S,4S)-4-Hydroxy-2,3,4,5-tetrahydrodipicolinate. 2,3,4,5-Tetrahydrodipicolinate + NADP+ + H2O <=> (2S,4S)-4-Hydroxy-2,3,4,5-tetrahydrodipicolinate + NADPH + H+ (R04199, EC 1.17.1.8). Catalysed by 4-hydroxy-tetrahydrodipicolinate reductase: C4E04_16085.
3-Chloro-cis,cis-muconate <=> Protoanemonin. 3-Chloro-cis,cis-muconate <=> Protoanemonin + Hydrochloric acid + CO2 (R05390, EC 5.5.1.1). Catalysed by muconate cycloisomerase: C4E04_18580.
2,3,4,5-Tetrahydrodipicolinate <=> N-Succinyl-2-L-amino-6-oxoheptanedioate. Succinyl-CoA + 2,3,4,5-Tetrahydrodipicolinate + H2O <=> CoA + N-Succinyl-2-L-amino-6-oxoheptanedioate (R04365, EC 2.3.1.117). Catalysed by 2,3,4,5-tetrahydropyridine-2,6-dicarboxylate N-succinyltransferase: dapD (C4E04_15245).
N-Succinyl-LL-2,6-diaminoheptanedioate <=> N-Succinyl-2-L-amino-6-oxoheptanedioate. N-Succinyl-LL-2,6-diaminoheptanedioate + 2-Oxoglutarate <=> N-Succinyl-2-L-amino-6-oxoheptanedioate + L-Glutamate (R04475, EC 2.6.1.17). Catalysed by acetylornithine/N-succinyldiaminopimelate aminotransferase: C4E04_16840; N-succinyldiaminopimelate aminotransferase: C4E04_20700.
3-Sulfocatechol <=> 2-Hydroxymuconate. 3-Sulfocatechol + Oxygen + H2O <=> 2-Hydroxymuconate + Sulfite (R07795, EC 1.13.11.2). Catalysed by catechol 2,3-dioxygenase: C4E04_16560.
Chloroacetaldehyde <=> Chloroacetic acid. Chloroacetaldehyde + NAD+ + H2O <=> Chloroacetic acid + NADH + H+ (R05286, EC 1.2.1.3). Catalysed by aldehyde dehydrogenase (NAD+): C4E04_07795, C4E04_14285, C4E04_15405.
Chloroacetic acid <=> Glycolate. Chloroacetic acid + H2O <=> Glycolate + Hydrochloric acid (R05287, EC 3.8.1.2, 3.8.1.3). Catalysed by 2-haloacid dehalogenase: C4E04_13430; haloacetate dehalogenase: C4E04_04340.
4-Methylmuconolactone <=> 3-Methyl-cis,cis-hexadienedioate (R05300, EC 5.5.1.1). Catalysed by muconate cycloisomerase: C4E04_18580.
trans-3-Chloro-2-propene-1-ol <=> trans-3-Chloroallyl aldehyde. trans-3-Chloro-2-propene-1-ol + NAD+ <=> trans-3-Chloroallyl aldehyde + NADH + H+ (R05233, EC 1.1.1.1). Catalysed by S-(hydroxymethyl)glutathione dehydrogenase / alcohol dehydrogenase: C4E04_19330; alcohol dehydrogenase, propanol-preferring: C4E04_01630, C4E04_04315.
trans-3-Chloroallyl aldehyde <=> trans-3-Chloroacrylic acid. trans-3-Chloroallyl aldehyde + H2O <=> trans-3-Chloroacrylic acid + 2 H+ (R05237, EC 1.2.1.3). Catalysed by aldehyde dehydrogenase (NAD+): C4E04_07795, C4E04_14285, C4E04_15405.
cis-3-Chloro-2-propene-1-ol <=> cis-3-Chloroallyl aldehyde. cis-3-Chloro-2-propene-1-ol + NAD+ <=> cis-3-Chloroallyl aldehyde + NADH + H+ (R05234, EC 1.1.1.1). Catalysed by S-(hydroxymethyl)glutathione dehydrogenase / alcohol dehydrogenase: C4E04_19330; alcohol dehydrogenase, propanol-preferring: C4E04_01630, C4E04_04315.
cis-3-Chloroallyl aldehyde <=> cis-3-Chloroacrylic acid. cis-3-Chloroallyl aldehyde + H2O <=> cis-3-Chloroacrylic acid + 2 H+ (R05238, EC 1.2.1.3). Catalysed by aldehyde dehydrogenase (NAD+): C4E04_07795, C4E04_14285, C4E04_15405.
3-Vinylcatechol <=> 2-Hydroxy-6-oxoocta-2,4,7-trienoate. 3-Vinylcatechol + Oxygen <=> 2-Hydroxy-6-oxoocta-2,4,7-trienoate (R05404, EC 1.13.11.2). Catalysed by catechol 2,3-dioxygenase: C4E04_16560.
4-Chlorocatechol <=> 5-Chloro-2-hydroxymuconic semialdehyde. 4-Chlorocatechol + Oxygen <=> 5-Chloro-2-hydroxymuconic semialdehyde (R05406, EC 1.13.11.2). Catalysed by catechol 2,3-dioxygenase: C4E04_16560.
D-Mannonate <=> 2-Dehydro-3-deoxy-D-gluconate. D-Mannonate <=> 2-Dehydro-3-deoxy-D-gluconate + H2O (R05606, EC 4.2.1.8). Catalysed by mannonate dehydratase: C4E04_15695.
1-Hydroxymethylnaphthalene <=> 1-Naphthaldehyde. 1-Hydroxymethylnaphthalene + NAD+ <=> 1-Naphthaldehyde + NADH + H+ (R06917, EC 1.1.1.1). Catalysed by S-(hydroxymethyl)glutathione dehydrogenase / alcohol dehydrogenase: C4E04_19330; alcohol dehydrogenase, propanol-preferring: C4E04_01630, C4E04_04315.
(2-Naphthyl)methanol <=> 2-Naphthaldehyde. (2-Naphthyl)methanol + NAD+ <=> 2-Naphthaldehyde + NADH + H+ (R06927, EC 1.1.1.1). Catalysed by S-(hydroxymethyl)glutathione dehydrogenase / alcohol dehydrogenase: C4E04_19330; alcohol dehydrogenase, propanol-preferring: C4E04_01630, C4E04_04315.
3-Hydroxy-5-oxohexanoate <=> 3-Hydroxy-5-oxohexanoyl-CoA. 3-Hydroxy-5-oxohexanoate + Acetyl-CoA <=> 3-Hydroxy-5-oxohexanoyl-CoA + Acetate (R07832, EC 2.8.3.8). Catalysed by acetate CoA/acetoacetate CoA-transferase alpha subunit: C4E04_01105; acetate CoA/acetoacetate CoA-transferase beta subunit: C4E04_01110.
Trinitrotoluene <=> 4-Hydroxylamino-2,6-dinitrotoluene. Trinitrotoluene + 2 NADPH + 2 H+ <=> 4-Hydroxylamino-2,6-dinitrotoluene + 2 NADP+ + H2O (R08014, EC 1.-.-.-). Catalysed by N-ethylmaleimide reductase: C4E04_08345.
Trinitrotoluene <=> 4-Hydroxylamino-2,6-dinitrotoluene. Trinitrotoluene + 2 NADH + 2 H+ <=> 4-Hydroxylamino-2,6-dinitrotoluene + 2 NAD+ + H2O (R08017, EC 1.-.-.-). Catalysed by N-ethylmaleimide reductase: C4E04_08345.
Trinitrotoluene <=> 2-Hydroxylamino-4,6-dinitrotoluene. Trinitrotoluene + 2 NADH + 2 H+ <=> 2-Hydroxylamino-4,6-dinitrotoluene + 2 NAD+ + H2O (R08042, EC 1.-.-.-). Catalysed by N-ethylmaleimide reductase: C4E04_08345.
Links (R)-(+)-Citronellal and Citronellate. (R)-(+)-Citronellal + NAD+ + H2O <=> Citronellate + NADH + H+ (R08087, EC 1.2.1.-). Catalysed by citronellol/citronellal dehydrogenase: C4E04_14445.
Links (S)-(-)-Citronellal and Citronellate. (S)-(-)-Citronellal + NAD+ + H2O <=> Citronellate + NADH + H+ (R08096, EC 1.2.1.-). Catalysed by citronellol/citronellal dehydrogenase: C4E04_14445.
3-Fluoro-cis,cis-muconate <=> 4-Fluoromuconolactone (R08116, EC 5.5.1.1). Catalysed by muconate cycloisomerase: C4E04_18580.
2-Dehydro-3-deoxy-L-fuconate <=> 2,4-Diketo-3-deoxy-L-fuconate. 2-Dehydro-3-deoxy-L-fuconate + NAD+ <=> 2,4-Diketo-3-deoxy-L-fuconate + NADH + H+ (R10690, EC 1.1.1.434). Catalysed by 2-dehydro-3-deoxy-L-fuconate 4-dehydrogenase: C4E04_17720.
1D-chiro-Inositol <=> 1-Keto-D-chiro-inositol. 1D-chiro-Inositol + NAD+ <=> 1-Keto-D-chiro-inositol + NADH + H+ (R09951, EC 1.1.1.369). Catalysed by myo-inositol 2-dehydrogenase / D-chiro-inositol 1-dehydrogenase: iolG.
Epiandrosterone <=> 5alpha-Androstane-3,17-dione. Epiandrosterone + NAD+ <=> 5alpha-Androstane-3,17-dione + NADH + H+ (R09956, EC 1.1.1.51). Catalysed by 3(or 17)beta-hydroxysteroid dehydrogenase: C4E04_06100.
Dehydroepiandrosterone <=> 5-Androstene-3,17-dione. Dehydroepiandrosterone + NAD+ <=> 5-Androstene-3,17-dione + NADH + H+ (R09957, EC 1.1.1.51). Catalysed by 3(or 17)beta-hydroxysteroid dehydrogenase: C4E04_06100.
Links beta-Citronellol and (R)-(+)-Citronellal. beta-Citronellol + NAD+ <=> (R)-(+)-Citronellal + NADH + H+ (R10125, EC 1.1.1.-). Catalysed by citronellol/citronellal dehydrogenase: C4E04_14445.
Links (-)-Citronellol and (S)-(-)-Citronellal. (-)-Citronellol + NAD+ <=> (S)-(-)-Citronellal + NADH + H+ (R10126, EC 1.1.1.-). Catalysed by citronellol/citronellal dehydrogenase: C4E04_14445.
Methanesulfonic acid <=> Sulfite. Methanesulfonic acid + Reduced FMN + Oxygen <=> FMN + Sulfite + H2O + Formaldehyde (R10206, EC 1.14.14.34, 1.14.14.5). Catalysed by FMN reductase: C4E04_06955.
Oxamate <=> Ammonia + Oxalate. Oxamate + H2O <=> Oxalate + Ammonia (R11617, EC 3.5.1.126). Catalysed by oxamate amidohydrolase: C4E04_17585.

## Other genes on the map
C4E04_07740: 2Fe-2S ferredoxin [K04755]
C4E04_18735: ferredoxin [K04755]

The pathway described above: Microbial metabolism in diverse environments - Microvirga sp. 17 mud 1-3
KEGG pathway miv01120

## Modules complete in this genome
Pentose phosphate pathway, non-oxidative phase, fructose-6P => ribose-5P (M00007)
Phosphate acetyltransferase-acetate kinase pathway, acetyl-CoA => acetate (M00579)
CAM (Crassulacean acid metabolism), dark (M00168)
CAM (Crassulacean acid metabolism), light (M00169)
Ectoine degradation, ectoine => aspartate (M00919)
